Porphyrin and chlorophyll metabolism in Lactobacillus taiwanensis DSM 21401
Subsystem of Lactobacillus taiwanensis DSM 21401 (Tjmoutinho/Lactobacillus), a genome-scale metabolic model of Lactobacillus taiwanensis DSM 21401. It holds 15 reactions and 1 gene.
The model file names no subsystems; reactions are grouped by the subsystem or pathway that their identifiers have in BiGG, VMH, KEGG or MetaCyc, so a group may be only a fragment of its pathway.

reaction | equation | compartment | EC | gene rule | PMID
rxn06937_c: L-Glutamate:tRNA(Glu) ligase (AMP-forming) | ATP + L-Glutamate + tRNA-Glu → PPi + AMP + H+ + L-Glutamyl-tRNA-Glu | cytosol | 6.1.1.17, 6.1.1.24 | 1423809_._3_._peg_._8 | -
rxn05029_c: ATP:cobinamide Cobeta-adenosyltransferase | ATP + H+ + Cobinamide → Triphosphate + Adenosyl cobinamide | cytosol | 2.5.1.17 | - | -
rxn03536_c: Adenosyl cobinamide kinase | ATP + Adenosyl cobinamide → ADP + H+ + Adenosyl cobinamide phosphate | cytosol | 2.7.1.156 | - | -
rxn03537_c: Adenosyl cobinamide phosphate guanyltransferase | GTP + Adenosyl cobinamide phosphate → PPi + H+ + Adenosylcobinamide-GDP | cytosol | 2.7.7.62 | - | -
rxn03538_c: Adenosylcobalamin 5'-phosphate synthase | alpha-Ribazole + Adenosylcobinamide-GDP → H+ + GMP + Calomide | cytosol | 2.7.8.26 | - | -
rxn00056_c: Fe(II):oxygen oxidoreductase | 2 H2O + 4 fe3 → O2 + 4 H+ + 4 Fe2+ | cytosol | 1.16.3.1 | - | -
rxn02056_c: S-Adenosyl-L-methionine:uroporphyrin-III C-methyltransferase | Sirohydrochlorin + Fe2+ → 2 H+ + Siroheme | cytosol | 4.99.1.4 | - | -
rxn02897_c: Nicotinate-nucleotide:dimethylbenzimidazole phospho-D-ribosyltransferase | Nicotinate ribonucleotide + Dimethylbenzimidazole → H+ + Niacin + alpha-Ribazole 5'-phosphate | cytosol | 2.4.2.21 | - | -
rxn03150_c: alpha-ribazole 5-phosphate phosphatase | H2O + alpha-Ribazole 5'-phosphate → Phosphate + alpha-Ribazole | cytosol | 3.1.3.73 | - | -
rxn00224_c: protoheme ferro-lyase (protoporphyrin-forming) | Heme + 2 H+ → Protoporphyrin + Fe2+ | cytosol | 4.99.1.1 | - | -
rxn02304_c: Protoporphyrinogen-IX:oxygen oxidoreductase | 6 H2O + 2 Protoporphyrin → 3 O2 + 2 ProtoporphyrinogenIX | cytosol | 1.3.3.4 | - | -
rxn02303_c: Coproporphyrinogen:oxygen oxidoreductase(decarboxylating) | 2 H2O + 2 CO2 + ProtoporphyrinogenIX → O2 + 2 H+ + CoproporphyrinogenIII | cytosol | 1.3.3.3 | - | -
rxn02288_c: Uroporphyrinogen-III carboxy-lyase | 4 CO2 + CoproporphyrinogenIII → 4 H+ + UroporphyrinogenIII | cytosol | 4.1.1.37 | - | -
rxn02287_c: S-Adenosyl-L-methionine:uroporphyrin-III C-methyltransferase | 2 S-Adenosyl-L-methionine + UroporphyrinogenIII → 2 S-Adenosyl-homocysteine + H+ + Precorrin 2 | cytosol | 2.1.1.107 | - | -
rxn02774_c: S-Adenosyl-L-methionine:uroporphyrin-III C-methyltransferase | NAD + Precorrin 2 → NADH + 2 H+ + Sirohydrochlorin | cytosol | 1.3.1.76 | - | -